Reactions with no subsystem in Streptomyces coelicolor A3(2) (part 1 of 3)
Subsystem of Borodina2005 (27410/27410-group-assigment-12), a genome-scale metabolic model of Streptomyces coelicolor A3(2). It holds 951 reactions and 711 genes.

- ARABITOL + NAD <-> LARABINOSE + NADH in the cytosol. aldehyde reductase, no gene assigned.
- LARABINOSE <-> LRIBULOSE in the cytosol. L-arabinose isomerase, no gene assigned.
- ARABITOL + NAD <-> LRIBULOSE + NADH in the cytosol. L-arabinitol 2-dehydrogenase, no gene assigned.
- ATP + LRIBULOSE -> ADP + LRIBULOSE5P in the cytosol. ribulokinase, no gene assigned.
- LXYLULOSE5P <-> LRIBULOSE5P in the cytosol. isomerase, no gene assigned.
- LRIBULOSE5P <-> X5P in the cytosol. L-ribulose-phosphate 4-epimerase, no gene assigned.
- RL5P <-> X5P in the cytosol. ribulose-phosphate 3-epimerase, encoded by SCO1464.
- R5P + X5P <-> G3P + S7P in the cytosol. transketolase, encoded by SCO1935.
- FDP <-> DHAP + G3P in the cytosol. fructose-bisphosphate aldolase, encoded by SCO3649.
- DHAP <-> G3P in the cytosol. triose-phosphate isomerase, encoded by SCO1945.
- G3P + NAD + PI <-> 13PDG + NADH in the cytosol. glyceraldehyde-3-phosphate dehydrogenase, encoded by SCO1947.
- G3P + NAD + PI <-> 13PDG + NADH in the cytosol. glyceraldehyde-3-phosphate dehydrogenase, encoded by SCO7511.
- G3P + NAD + PI <-> 13PDG + NADH in the cytosol. glyceraldehyde-3-phosphate dehydrogenase, encoded by SCO7040.
- 13PDG + ADP <-> 3PG + ATP in the cytosol. phosphoglycerate kinase, encoded by SCO1946.
- 3PG <-> 2PG in the cytosol. phosphoglycerate mutase, encoded by SCO4209.
- 3PG <-> 2PG in the cytosol. phosphoglycerate mutase, encoded by SCO2576.
- 3PG <-> 2PG in the cytosol. phosphoglycerate mutase, encoded by SCO6818.
- 2PG <-> PEP in the cytosol. phosphopyruvate hydratase, encoded by SCO3096.
- 2PG <-> PEP in the cytosol. phosphopyruvate hydratase, encoded by SCO7638.
- ADP + PEP -> ATP + PYR in the cytosol. pyruvate kinase, encoded by SCO2014.
- LIPO + PYR -> ADLIPO + CO2 in the cytosol. pyruvate dehydrogenase (acetyl-transferring), encoded by SCO2183.
- ADLIPO + COA -> ACCOA + DLIPO in the cytosol. dihydrolipoyllysine-residue acetyltransferase, encoded by SCO3815 and SCO3829.
- 2A3KB + COA <-> ACCOA + GLY in the cytosol. glycine C-acetyltransferase, encoded by SCO6800.
- ACCOA + OA -> CIT + COA in the cytosol. citrate synthase, encoded by SCO2736.
- CIT <-> ICIT in the cytosol. aconitate hydratase, encoded by SCO5999.
- ICIT + NADP -> AKG + CO2 + NADPH in the cytosol. isocitrate dehydrogenase (NADP), encoded by SCO7000.
- AKG + GABA -> GLU + SUCCSAL in the cytosol. 4-aminobutyrate transaminase, encoded by SCO5676.
- GLU -> CO2 + GABA in the cytosol. glutamate decarboxylase, encoded by SCO3416.
- H <-> GABA in the cytosol. 4-aminobutyrate transport via proton symport, no gene assigned.
- AKG + bALA <-> GLU + MALONATES in the cytosol. 4-aminobutyrate transaminase, encoded by SCO5676.
- AKG + TYR <-> 4HPP + GLU in the cytosol. aspartate transaminase, encoded by SCO4645.
- AKG + TYR <-> 4HPP + GLU in the cytosol. aspartate transaminase, encoded by SCO4984.
- AKG + TYR <-> 4HPP + GLU in the cytosol. aspartate transaminase, encoded by SCO5136.
- AKG + TYR <-> 4HPP + GLU in the cytosol. aspartate transaminase, encoded by SCO6222.
- AKG + TYR <-> 4HPP + GLU in the cytosol. histidinol-phosphate transaminase, encoded by SCO1859.
- AKG + TYR <-> 4HPP + GLU in the cytosol. histidinol-phosphate transaminase, encoded by SCO2053.
- 4HPP + O2 -> CO2 + HOMOGEN in the cytosol. 4-hydroxyphenylpyruvate dioxygenase, encoded by SCO2927.
- HOMOGEN + O2 -> MACAC in the cytosol. homogentisate 1,2-dioxygenase, encoded by SCO1715.
- MACAC <-> FUACAC in the cytosol. maleylacetoacetate isomerase, no gene assigned.
- FUACAC -> ACTAC + FUM in the cytosol. fumarylacetoacetase, encoded by SCO4580.
- ACTAC + ATP + COA -> AACCOA + AMP + PPI in the cytosol. acetoacetate-CoA ligase, encoded by SCO1393.
- ACTAC + SUCCOA <-> AACCOA + SUCC in the cytosol. 3-oxoacid CoA-transferase, encoded by SCO6703 and SCO6702.
- AACCOA + NADPH <-> NADP + SHYDROXYBUTANOYL in the cytosol. 3-hydroxybutyryl-CoA dehydrogenase, encoded by SCO3834.
- AACCOA + NADPH <-> NADP + SHYDROXYBUTANOYL in the cytosol. 3-hydroxybutyryl-CoA dehydrogenase, encoded by SCO5385.
- AACCOA + NADPH <-> NADP + SHYDROXYBUTANOYL in the cytosol. 3-hydroxyacyl-CoA dehydrogenase, encoded by SCO0984.
- AACCOA + NADPH <-> NADP + SHYDROXYBUTANOYL in the cytosol. 3-hydroxyacyl-CoA dehydrogenase, encoded by SCO1591.
- AACCOA + NADPH <-> NADP + SHYDROXYBUTANOYL in the cytosol. 3-hydroxyacyl-CoA dehydrogenase, encoded by SCO6297.
- AACCOA + NADPH <-> NADP + SHYDROXYBUTANOYL in the cytosol. 3-hydroxyacyl-CoA dehydrogenase, encoded by SCO6732.
- AACCOA + NADPH <-> NADP + SHYDROXYBUTANOYL in the cytosol. 3-hydroxyacyl-CoA dehydrogenase, encoded by SCO6789.
- CROTONOYLCOA <-> SHYDROXYBUTANOYL in the cytosol. enoyl-CoA hydratase, encoded by SCO6732.
- CROTONOYLCOA <-> SHYDROXYBUTANOYL in the cytosol. enoyl-CoA hydratase, encoded by SCO6789.
- CROTONOYLCOA <-> SHYDROXYBUTANOYL in the cytosol. enoyl-CoA hydratase, encoded by SCO0364.
- CROTONOYLCOA <-> SHYDROXYBUTANOYL in the cytosol. enoyl-CoA hydratase, encoded by SCO4930.
- CROTONOYLCOA <-> SHYDROXYBUTANOYL in the cytosol. enoyl-CoA hydratase, encoded by SCO5144.
- RHYDROXYBUTANOYL <-> SHYDROXYBUTANOYL in the cytosol. 3-hydroxybutyryl-CoA epimerase, encoded by SCO6732.
- RHYDROXYBUTANOYL <-> SHYDROXYBUTANOYL in the cytosol. 3-hydroxybutyryl-CoA epimerase, encoded by SCO6789.
- 2 ACCOA <-> AACCOA + COA in the cytosol. acetoacetyl-CoA thiolase, encoded by SCO5399.
- AACCOA + 2 NADH <-> C040COA + 2 NAD in the cytosol. butanoyl-CoA synthesis (lumped reaction), encoded by SCO0984 or SCO1591 or (SCO6297 and SCO0364) or SCO4930 or SCO5144 or SCO6732 or SCO6789.
- AACCOA + ACCOA + 4 NADH <-> C060COA + COA + 4 NAD in the cytosol. hexanoyl-CoA synthesis (lumped reaction), encoded by SCO0984 or SCO1591 or SCO6297 or SCO6732 or (SCO6789 and SCO0364) or SCO4930 or SCO5144 or SCO6732 or (SCO6789 and SCO1324) or SCO3079 or SCO4502 or SCO6701 or SCO6731 or SCO6788 or SCO6967.
- C060COA + FAD -> CDA int1 + FADH2 in the cytosol. acyl-CoA oxidase/hexanoyl-CoA oxidase, encoded by SCO3247.
- CDA int1 + FADH2 + O2 -> EPOXY + FAD in the cytosol. salicylate hydroxylase/hexenoyl-CoA monooxygenase, encoded by SCO3245.
- 3 ASP + EPOXY + GLY + NRP1 + NRP2 + NRP3 + SER + THR + 2 TRP -> CDA in the cytosol. tailoring, encoded by SCO3230 and SCO3231 and SCO3232.
- AACCOA + 2 ACCOA + 6 NADH <-> C080COA + 2 COA + 6 NAD in the cytosol. octanoyl-CoA synthesis (lumped reaction), encoded by SCO0984 or SCO1591 or SCO6297 or SCO6732 or (SCO6789 and SCO0364) or SCO4930 or SCO5144 or SCO6732 or (SCO6789 and SCO1324) or SCO3079 or SCO4502 or SCO6701 or SCO6731 or SCO6788 or SCO6967.
- ADP + PI + SUCCOA <-> ATP + COA + SUCC in the cytosol. succinate-CoA ligase, encoded by SCO4809 and SCO4808.
- ADP + PI + SUCCOA <-> ATP + COA + SUCC in the cytosol. succinate-CoA ligase, encoded by SCO6586 and SCO6585.
- 2 H + MK + SUCC <-> FUM + MKH2 in the cytosol. succinate dehydrogenase, encoded by SCO0923 and SCO4856 and SCO5107 and SCO7109 and SCO0922 and SCO4855 and SCO5106 and SCO0924 and SCO4858 and SCO4857.
- FUM <-> MAL in the cytosol. fumarate hydratase, encoded by SCO5044.
- FUM <-> MAL in the cytosol. fumarate hydratase, encoded by SCO5042.
- MAL + NAD <-> NADH + OA in the cytosol. malate dehydrogenase, encoded by SCO4827.
- ACCOA + OA -> CIT + COA in the cytosol. citrate synthase, encoded by SCO4388.
- CIT -> AC + OA in the cytosol. citrate lyase, encoded by SCO2033.
- AC + ATP + COA -> ACCOA + AMP + PPI in the cytosol. acetyl-CoA synthetase, encoded by SCO3563.
- ACCOA + OA -> CIT + COA in the cytosol. citrate synthase, encoded by SCO5832.
- CIT -> AC + OA in the cytosol. citrate lyase, encoded by SCO6471.
- AC + ATP + COA -> ACCOA + AMP + PPI in the cytosol. acetyl-CoA synthetase, encoded by SCO5983.
- ACCOA + ATP + CO2 <-> ADP + MALCOA + PI in the cytosol. acetyl-CoA carboxylase, encoded by SCO2445.
- NADPH + O2 + OPCOA <-> MALCOA + NADP in the cytosol. unknown enzyme, no gene assigned.
- ACP + MALCOA -> COA + MALACP in the cytosol. [acyl-carrier-protein] S-malonyltransferase, encoded by (SCO2387 and SCO0549) or (SCO2387 and SCO1267) or (SCO2387 and SCO2389) or (SCO2387 and SCO3249) or (SCO2387 and SCO5887).
- ACACP + 4 MALACP + 8 NADPH -> 4 ACP + C100ACP + 4 CO2 + 8 NADP in the cytosol. Decanoyl-[acyl-carrier protein] synthesis (lumped reaction), encoded by SCO0548 or SCO1266 or SCO1271 or SCO2388 or SCO2390 or SCO3246 or SCO3248 or SCO5886 or SCO5888 or (SCO6564 and SCO0330) or SCO1246 or SCO1815 or SCO1831 or (SCO4681 and SCO1814).
- ACCOA + ACP -> ACACP + COA in the cytosol. 3-oxoacyl-[acyl-carrier-protein] synthase, encoded by SCO0548 or SCO1266 or SCO1271 or SCO2388 or SCO2390 or SCO3246 or SCO3248 or SCO5886 or SCO5888 or (SCO6564 and SCO0549) or SCO1267 or SCO2389 or SCO3249 or SCO5887.
- ACACP + 5 MALACP + 10 NADPH -> 5 ACP + C120ACP + 5 CO2 + 10 NADP in the cytosol. Dodecanoyl-[acyl-carrier protein] synthesis (lumped reaction), encoded by SCO0548 or SCO1266 or SCO1271 or SCO2388 or SCO2390 or SCO3246 or SCO3248 or SCO5886 or SCO5888 or (SCO6564 and SCO0330) or SCO1246 or SCO1815 or SCO1831 or (SCO4681 and SCO1814).
- ACP + PROPIONYLCOA -> COA + PROPIONYLACP in the cytosol. [acyl-carrier-protein] S-malonyltransferase, encoded by (SCO2387 and SCO0549) or SCO1267 or SCO2389 or SCO3249 or SCO5887.
- 6 MALACP + 12 NADPH + PROPIONYLACP -> 6 ACP + C150ACP + 6 CO2 + 12 NADP in the cytosol. Pentadecanoyl-[acyl-carrier protein] synthesis (lumped reaction), encoded by SCO0548 or SCO1266 or SCO1271 or SCO2388 or SCO2390 or SCO3246 or SCO3248 or SCO5886 or SCO5888 or (SCO6564 and SCO0330) or SCO1246 or SCO1815 or SCO1831 or (SCO4681 and SCO1814).
- ACP -> 4PPNTE in the cytosol. [acyl-carrier-protein] phosphodiesterase, encoded by SCO0046.
- 4PPNTE + ATP -> DPCOA + PPI in the cytosol. pantetheine-phosphate adenylyltransferase, encoded by SCO5568.
- ATP + DPCOA -> ADP + COA in the cytosol. dephospho-CoA kinase, encoded by SCO1996.
- 0.012 ACP + 0.163 COA + 0.159 FAD + 0.274 FMN + 0.146 MK + 0.188 NAD + 0.168 NADP + 0.281 THF -> SMALL MOLECULES in the cytosol. small molecules pool (artificial reaction), no gene assigned.
- 47 ATP + 0.044 CARBOHYDRATE + 0.036 DNA + 0.11 PEPTIDOGLYCAN + 0.027 PHOSPHOLIPID + 0.412 PROTEIN + 0.167 RNA + 0.03 SMALL MOLECULES + 0.018 TAG + 0.066 TEICH -> 47 ADP + 47 PI in the cytosol. biomass assembley (at 0.109 h-1 dilution rate) (artificial reaction), no gene assigned.
- 0.094 C140ACP + 0.294 C150ACP + 0.262 C160ACP + 0.293 C170ACP + 0.057 C181ACP + GL3P -> ACP + AGL3P in the cytosol. glycerol-3-phosphate O-acyltransferase, no gene assigned.
- AGL3P + 0.094 C140ACP + 0.294 C150ACP + 0.262 C160ACP + 0.293 C170ACP + 0.057 C181ACP -> ACP + PA in the cytosol. 1-acylglycerol-3-phosphate O-acyltransferase, encoded by SCO1228.
- CTP + PA <-> CDPDG + PPI in the cytosol. phosphatidate cytidylyltransferase, encoded by SCO5628.
- CDPDG + SER <-> CMP + PS in the cytosol. CDP-diacylglycerol-serine O-phosphatidyltransferase, encoded by SCO6467.
- PS -> CO2 + PE in the cytosol. phosphatidylserine decarboxylase, encoded by SCO6468.
- 0.052 CL + 1.089 PE + 0.25 PG -> PHOSPHOLIPID in the cytosol. phospholipids biosynthesis (artificial reaction), no gene assigned.
- CDPDG + GL3P <-> CMP + PGP in the cytosol. CDP-diacylglycerol-glycerol-3-phosphate 3-phosphatidyltransferase, encoded by SCO1389.
- CDPDG + GL3P <-> CMP + PGP in the cytosol. CDP-diacylglycerol-glycerol-3-phosphate 3-phosphatidyltransferase, encoded by SCO1527.
- CDPDG + GL3P <-> CMP + PGP in the cytosol. CDP-diacylglycerol-glycerol-3-phosphate 3-phosphatidyltransferase, encoded by SCO5753.
- PGP -> PG + PI in the cytosol. phosphatidylglycerophosphatase, no gene assigned.
- CDPDG + PG -> CL + CMP in the cytosol. cardiolipin synthase, no gene assigned.
- AGL3P + 0.094 C140ACP + 0.294 C150ACP + 0.262 C160ACP + 0.293 C170ACP + 0.057 C181ACP -> ACP + PA in the cytosol. 1-acylglycerol-3-phosphate O-acyltransferase, encoded by SCO1566.
- AGL3P + 0.094 C140ACP + 0.294 C150ACP + 0.262 C160ACP + 0.293 C170ACP + 0.057 C181ACP -> ACP + PA in the cytosol. 1-acylglycerol-3-phosphate O-acyltransferase, encoded by SCO2122.
- 0.094 C140ACP + 0.294 C150ACP + 0.262 C160ACP + 0.293 C170ACP + 0.057 C181ACP + DHAP -> ACP + ADHAP in the cytosol. glycerone-phosphate O-acyltransferase, no gene assigned.
- ADHAP + NADPH -> AGL3P + NADP in the cytosol. acylglycerone-phosphate reductase, no gene assigned.
- 0.05 C140ACP + 1.677 C150ACP + 0.421 C160ACP + 1.57 C170ACP + 0.014 C181ACP + 1.244 GL3P -> 3.732 ACP + 1.244 PI + TAG in the cytosol. triacylglycerol (TAG) synthesis, no gene assigned.
- 7 MALACP + 14 NADPH + PROPIONYLACP -> 7 ACP + C170ACP + 7 CO2 + 14 NADP in the cytosol. Heptadecanoyl-[acyl-carrier protein] synthesis (lumped reaction), encoded by SCO0548 or SCO1266 or SCO1271 or SCO2388 or SCO2390 or SCO3246 or SCO3248 or SCO5886 or SCO5888 or (SCO6564 and SCO0330) or SCO1246 or SCO1815 or SCO1831 or (SCO4681 and SCO1814).
- ACACP + 6 MALACP + 12 NADPH -> 6 ACP + C140ACP + 6 CO2 + 12 NADP in the cytosol. r0656, encoded by SCO0548 or SCO1266 or SCO1271 or SCO2388 or SCO2390 or SCO3246 or SCO3248 or SCO5886 or SCO5888 or (SCO6564 and SCO0330) or SCO1246 or SCO1815 or SCO1831 or (SCO4681 and SCO1814).
- ACACP + 6 MALACP + 11 NADPH -> 6 ACP + C141ACP + 6 CO2 + 11 NADP in the cytosol. Myristoyl-[acyl-carrier protein] synthesis (lumped reaction), encoded by SCO0548 or SCO1266 or SCO1271 or SCO2388 or SCO2390 or SCO3246 or SCO3248 or SCO5886 or SCO5888 or (SCO6564 and SCO0330) or SCO1246 or SCO1815 or SCO1831 or (SCO4681 and SCO1814).
- ACACP + 7 MALACP + 14 NADPH -> 7 ACP + C160ACP + 7 CO2 + 14 NADP in the cytosol. Hexadecanoyl-[acyl-carrier protein] synthesis (lumped reaction), encoded by SCO0548 or SCO1266 or SCO1271 or SCO2388 or SCO2390 or SCO3246 or SCO3248 or SCO5886 or SCO5888 or (SCO6564 and SCO0330) or SCO1246 or SCO1815 or SCO1831 or (SCO4681 and SCO1814).
- ACACP + 7 MALACP + 13 NADPH -> 7 ACP + C161ACP + 7 CO2 + 13 NADP in the cytosol. Palmitoyl-[acyl-carrier protein] synthesis (lumped reaction), encoded by SCO0548 or SCO1266 or SCO1271 or SCO2388 or SCO2390 or SCO3246 or SCO3248 or SCO5886 or SCO5888 or (SCO6564 and SCO0330) or SCO1246 or SCO1815 or SCO1831 or (SCO4681 and SCO1814).
- ACACP + 8 MALACP + 16 NADPH -> 8 ACP + C180ACP + 8 CO2 + 16 NADP in the cytosol. Stearoyl-[acyl-carrier protein] synthesis (lumped reaction), encoded by SCO0548 or SCO1266 or SCO1271 or SCO2388 or SCO2390 or SCO3246 or SCO3248 or SCO5886 or SCO5888 or (SCO6564 and SCO0330) or SCO1246 or SCO1815 or SCO1831 or (SCO4681 and SCO1814).
- ACACP + 8 MALACP + 15 NADPH -> 8 ACP + C181ACP + 8 CO2 + 15 NADP in the cytosol. Oleoyl-[acyl-carrier protein] synthesis (lumped reaction), encoded by SCO0548 or SCO1266 or SCO1271 or SCO2388 or SCO2390 or SCO3246 or SCO3248 or SCO5886 or SCO5888 or (SCO6564 and SCO0330) or SCO1246 or SCO1815 or SCO1831 or (SCO4681 and SCO1814).
- ACACP + 8 MALACP + 14 NADPH -> 8 ACP + C182ACP + 8 CO2 + 14 NADP in the cytosol. Linolenoyl-[acyl-carrier protein] synthesis (lumped reaction), encoded by SCO0548 or SCO1266 or SCO1271 or SCO2388 or SCO2390 or SCO3246 or SCO3248 or SCO5886 or SCO5888 or (SCO6564 and SCO0330) or SCO1246 or SCO1815 or SCO1831 or (SCO4681 and SCO1814).
- ACACP + 2 MALACP + 4 NADPH -> 2 ACP + C060ACP + 2 CO2 + 4 NADP in the cytosol. Hexanoyl-[acyl-carrier protein] synthesis (lumped reaction), encoded by SCO0548 or SCO1266 or SCO1271 or SCO2388 or SCO2390 or SCO3246 or SCO3248 or SCO5886 or SCO5888 or (SCO6564 and SCO0330) or SCO1246 or SCO1815 or SCO1831 or (SCO4681 and SCO1814).
- C060ACP + COA -> ACP + C060COA in the cytosol. Hexanoyl-CoA:[acyl-carrier-protein] S-acetyltransferase, encoded by (SCO2387 and SCO0549) or SCO1267 or SCO2389 or SCO3249 or SCO5887.
- 8 MALCOA -> C16H17O8 + 8 CO2 + 8 COA in the cytosol. actinorhodin polyketide beta-ketoacyl synthase, encoded by SCO5082 and SCO5084 and SCO5085 and SCO5087 and SCO5088 and SCO5089.
- C16H17O8 + NADPH -> C16H20O9 + NADP in the cytosol. ketoacyl reductase, encoded by SCO5086.
- C16H20O9 -> C16H16O7 in the cytosol. actinorhodin polyketide synthase  bifunctional cyclase/dehydratase, encoded by SCO5090.
- C16H16O7 -> C16H14O6 1 in the cytosol. cyclase, encoded by SCO5091.
- C16H14O6 1 + 2 NADPH -> C16H16O5 + 2 NADP in the cytosol. dehydrogenase, no gene assigned.
- C16H16O5 + NAD + 0.5 O2 -> C16H14O6 2 + NADH in the cytosol. hypothetical protein, encoded by SCO5076 and SCO5077 and SCO5078 and SCO5079 and SCO5080 and SCO5081.
- 2 C16H14O6 2 + NAD -> C32H26O12 + NADH in the cytosol. actinorhodin polyketide dimerase, encoded by SCO5092.
- C32H26O12 + O2 -> ACT in the cytosol. hypothetical protein, encoded by SCO5081.
- ACT -> in the cytosol. actinorhodin transport via facilitated diffusion, encoded by SCO5083.
- ACCOA + GLX -> COA + MAL in the cytosol. malate synthase, encoded by SCO6243.
- MAL + NAD -> CO2 + NADH + PYR in the cytosol. malate dehydrogenase, encoded by SCO2951.
- LIPO + PYR -> ADLIPO + CO2 in the cytosol. pyruvate dehydrogenase (acetyl-transferring), encoded by SCO2371.
- LIPO + PYR -> ADLIPO + CO2 in the cytosol. pyruvate dehydrogenase (acetyl-transferring), encoded by SCO7124.
- LIPO + PYR -> ADLIPO + CO2 in the cytosol. pyruvate dehydrogenase (acetyl-transferring), encoded by SCO1270 and SCO1269.
- ATP + PI + PYR -> AMP + PEP + PPI in the cytosol. pyruvate phosphate dikinase, encoded by SCO0208.
- ADP + PEP -> ATP + PYR in the cytosol. pyruvate kinase, encoded by SCO5423.
- ATP + PI + PYR -> AMP + PEP + PPI in the cytosol. pyruvate phosphate dikinase, encoded by SCO2494.
- CO2 + GDP + PEP -> GTP + OA in the cytosol. phosphoenolpyruvate carboxykinase (GTP), encoded by SCO4979.
- GLU + OA <-> AKG + ASP in the cytosol. aspartate transaminase, encoded by SCO4645.
- AKG + ORN -> GLU + GLUGSAL in the cytosol. ornithine-oxo-acid transaminase, encoded by SCO1223.
- AKG + PHE <-> GLU + PHPYR in the cytosol. aspartate transaminase, encoded by SCO4645.
- AKG + PHE <-> GLU + PHPYR in the cytosol. aspartate transaminase, encoded by SCO4984.
- AKG + PHE <-> GLU + PHPYR in the cytosol. aspartate transaminase, encoded by SCO5136.
- AKG + PHE <-> GLU + PHPYR in the cytosol. aspartate transaminase, encoded by SCO6222.
- AKG + PHE <-> GLU + PHPYR in the cytosol. histidinol-phosphate transaminase, encoded by SCO1859.
- AKG + PHE <-> GLU + PHPYR in the cytosol. histidinol-phosphate transaminase, encoded by SCO2053.
- AKG + PHE <-> GLU + PHPYR in the cytosol. histidinol-phosphate transaminase, encoded by SCO3944.
- ATP + GLU + NH3 -> ADP + GLN + PI in the cytosol. glutamine synthetase, encoded by SCO1613.
- GLN -> GLU + NH3 in the cytosol. glutaminase, encoded by SCO7049.
- ATP + GLU + NH3 -> ADP + GLN + PI in the cytosol. glutamine synthetase, encoded by SCO2198.
- AKG + GLN + NADH <-> 2 GLU + NAD in the cytosol. glutamate synthase, encoded by SCO2026 and SCO2025.
- ATP + GLU + NH3 -> ADP + GLN + PI in the cytosol. glutamine synthetase, encoded by SCO2210.
- AKG + GLN + NADH <-> 2 GLU + NAD in the cytosol. glutamate synthase, encoded by SCO1977.
- ATP + GLU + NH3 -> ADP + GLN + PI in the cytosol. glutamine synthetase, encoded by SCO2241.
- 2 ATP + CO2 + GLN -> 2 ADP + CAP + GLU + PI in the cytosol. carbamoyl-phosphate synthase, encoded by SCO1483 and SCO1484.
- CAP + ORN <-> CITR + PI in the cytosol. ornithine carbamoyltransferase, encoded by SCO5976.
- ASP + ATP + CITR <-> AMP + ARGSUCC + PPI in the cytosol. argininosuccinate synthase, encoded by SCO7036.
- ARGSUCC <-> ARG + FUM in the cytosol. argininosuccinate lyase, encoded by SCO1570.
- ARG -> CITR + NH3 in the cytosol. arginine deiminase, encoded by SCO0613.
- ARG -> CITR + NH3 in the cytosol. arginine deiminase, encoded by SCO5975.
- 1.35 ALA + 0.352 ARG + 0.394 ASN + 0.391 ASP + 40 ATP + 0.165 CYS + 0.382 GLN + 0.379 GLU + 2.015 GLY + 0.131 HIS + 0.477 ILE + 0.742 LEU + 0.499 LYS + 0.221 MET + 0.238 PHE + 0.422 PRO + 0.459 SER + 0.465 THR + 0.059 TRP + 0.159 TYR + 0.797 VAL -> 40 ADP + 40 PI + PROTEIN in the cytosol. protein synthesis (lumped reaction), encoded by SCO5547 and SCO5547 and SCO3795 and SCO3795 and SCO1501 and SCO1531 and SCO2504 and SCO3961 and SCO3792 and SCO1473 and SCO1663 and SCO4235 and SCO2571 and SCO2076 and SCO2615 and SCO1508 and SCO5699 and SCO3304 and SCO4839 and SCO1595 and SCO1594 and SCO1818.
- SAICAR <-> AICAR + FUM in the cytosol. adenylosuccinate lyase, encoded by SCO1254.
- AICAR + FTHF <-> PRFICA + THF in the cytosol. phosphoribosylaminoimidazolecarboxamide formyltransferase, encoded by SCO4814.
- PRFICA <-> IMP in the cytosol. phosphoribosylaminoimidazolecarboxamide formyltransferase, encoded by SCO4814.
- ASP + GTP + IMP -> ASUC + GDP + PI in the cytosol. adenylosuccinate synthase, encoded by SCO3629.
- ASUC <-> AMP + FUM in the cytosol. adenylosuccinate lyase, encoded by SCO1254.
- ASP + FUM -> ISUCC + SUCC in the cytosol. L-aspartate oxidase, encoded by SCO3382.
- ISUCC -> NH3 + OA in the cytosol. spontaneous iminosuccinate deamination, no gene assigned.
- GLU + OA <-> AKG + ASP in the cytosol. aspartate transaminase, encoded by SCO4984.
- AKG + ORN -> GLU + GLUGSAL in the cytosol. ornithine-oxo-acid transaminase, encoded by SCO1284.
- AKG + NADPH + NH3 <-> GLU + NADP in the cytosol. glutamate dehydrogenase (NADP), encoded by SCO4683.
- ATP + GLU -> ADP + GLUP in the cytosol. glutamate 5-kinase, encoded by SCO2587.
- GLUP + NADPH -> GLUGSAL + NADP + PI in the cytosol. glutamate-5-semialdehyde dehydrogenase, encoded by SCO2585.
- GLUGSAL + NAD -> GLU + NADH in the cytosol. 1-pyrroline-5-carboxylate dehydrogenase, encoded by SCO5520.
- ACCOA + GLU -> COA + NAGLU in the cytosol. N-acetylglutamate synthase, no gene assigned.
- ATP + NAGLU -> ADP + NAGLUP in the cytosol. acetylglutamate kinase, encoded by SCO1578.
- NADPH + NAGLUP -> NADP + NAGLUS + PI in the cytosol. N-acetyl-gamma-glutamyl-phosphate reductase, encoded by SCO1580.
- GLU + NAGLUS -> AKG + NAORN in the cytosol. acetonitrile aminotransferase, encoded by SCO1577.
- AKG + CADA -> GLU + PIPER in the cytosol. cadaverine aminotransferase, no gene assigned.
- GLU + NAORN -> NAGLU + ORN in the cytosol. glutamate N-acetyltransferase, encoded by SCO1579.
- ORN -> CO2 + PTRSC in the cytosol. ornithine decarboxylase, encoded by SCO6035.
- PTRSC + SAM -> 5MTA + SPRMD in the cytosol. spermidine synthase, encoded by SCO2455.
- GLU + OIVAL -> AKG + VAL in the cytosol. branched-chain-amino-acid transaminase, encoded by SCO5523.
- AKG + AMINOVAL -> GLU + GLUTSEMI in the cytosol. 5-aminovalerate transaminase, no gene assigned.
- GLU + OIVAL -> AKG + VAL in the cytosol. branched-chain-amino-acid transaminase, encoded by SCO1546.
- AKG + LIPO -> CO2 + SDLIPO in the cytosol. oxoglutarate dehydrogenase, encoded by SCO5281.
- COA + SDLIPO -> DLIPO + SUCCOA in the cytosol. dihydrolipoyllysine-residue succinyltransferase, encoded by SCO2181.
- DLIPO + NAD -> LIPO + NADH in the cytosol. dihydrolipoyl dehydrogenase, encoded by SCO0884.
- LIPO + OXOMETHYLPENTANOATE -> 2MBUTLIPO + CO2 in the cytosol. 3-methyl-2-oxobutanoate dehydrogenase, encoded by SCO3817 and SCO3816.
- 2MBUTLIPO + COA -> 2MBUTCOA + DLIPO in the cytosol. dihydrolipoyllysine-residue acetyltransferase, encoded by SCO3815 and SCO3829.
- 2MBUTCOA + MK -> 2MBECOA + MKH2 in the cytosol. acyl-CoA dehydrogenase, encoded by SCO1690.
- 2MBECOA -> HMBUTCOA in the cytosol. enoyl-CoA hydratase, encoded by SCO0364.
- HMBUTCOA + NAD -> MAACCOA + NADH in the cytosol. 3-hydroxyacyl-CoA dehydrogenase, encoded by SCO6789.
- COA + MAACCOA -> ACCOA + PROPIONYLCOA in the cytosol. acetyl-CoA acetyltransferase, encoded by SCO1324.
- ACCOA + GLX -> COA + MAL in the cytosol. malate synthase, encoded by SCO0983.
- MAL + NAD -> CO2 + NADH + PYR in the cytosol. malate dehydrogenase, encoded by SCO5261.
- LAC + NAD <-> NADH + PYR in the cytosol. D-lactate dehydrogenase, encoded by SCO2118.
- LLAC + NAD <-> NADH + PYR in the cytosol. L-lactate dehydrogenase, no gene assigned.
- MK + PYR -> AC + CO2 + MKH2 in the cytosol. pyruvate dehydrogenase (cytochrome), encoded by SCO6155.
- AC + ATP + COA -> ACCOA + AMP + PPI in the cytosol. acetyl-CoA synthetase, encoded by SCO6195.
- ACCOA + OIVAL -> COA + IPPMAL in the cytosol. 2-isopropylmalate synthase, encoded by SCO2528.
- IPPMAL <-> CBHCAP in the cytosol. 3-isopropylmalate dehydratase, encoded by SCO5553 and SCO5554.
- CBHCAP + NAD -> NADH + OICAP in the cytosol. 3-isopropylmalate dehydrogenase, encoded by SCO5522.
- OICAP -> CO2 + MOP in the cytosol. spontaneous, no gene assigned.
- LIPO + MOP -> 3MBUTLIPO + CO2 in the cytosol. 3-methyl-2-oxobutanoate dehydrogenase, encoded by SCO3817 and SCO3816.
- 3MBUTLIPO + COA -> 3MBUTCOA + DLIPO in the cytosol. dihydrolipoyllysine-residue acetyltransferase, encoded by SCO3815 and SCO3829.
- 3MBUTCOA + MK -> 3MBECOA + MKH2 in the cytosol. acyl-CoA dehydrogenase, encoded by SCO1690.
- 3MBECOA + ATP + CO2 -> ADP + MGLUTCOA + PI in the cytosol. methylcrotonoyl-CoA carboxylase, encoded by SCO2777 and SCO2776.
- MGLUTCOA -> HMGLUTCOA in the cytosol. methylglutaconyl-CoA hydratase, no gene assigned.
- HMGLUTCOA -> ACCOA + ACTAC in the cytosol. hydroxymethylglutaryl-CoA lyase, encoded by SCO2778.
- ACCOA + OIVAL -> COA + IPPMAL in the cytosol. 2-isopropylmalate synthase, encoded by SCO5529.
- ACCOA + SER -> ASER + COA in the cytosol. serine O-acetyltransferase, no gene assigned.
- ASER + H2S -> AC + CYS in the cytosol. cysteine synthase, encoded by SCO1028.
- AC + ATP -> ACETYLP + ADP in the cytosol. acetate kinase, encoded by SCO5424.
- ACETYLP + COA -> ACCOA + PI in the cytosol. phosphate acetyltransferase, encoded by SCO5425.
- ACCOA + HSER <-> COA + OAHSER in the cytosol. homoserine O-acetyltransferase, no gene assigned.
- CYS + OAHSER -> AC + LLCT in the cytosol. cystathionine gamma-synthase, encoded by SCO4958.
- H <-> AC in the cytosol. acetate transport via proton symport, no gene assigned.
- LLCT -> HCYS + NH3 + PYR in the cytosol. cystathionine beta-lyase, no gene assigned.
- HCYS + MTHPTGLU <-> MET + THPTGLU in the cytosol. 5-methyltetrahydropteroyltriglutamate-homocysteine S-methyltransferase, encoded by SCO0985.
- HCYS + MTHF <-> MET + THF in the cytosol. methionine synthase, encoded by SCO1657.
- ATP + MET -> PI + PPI + SAM in the cytosol. methionine adenosyltransferase, encoded by SCO1476.
- SAP + THF -> DHLIPOYLPROTEIN + METTHF + NH3 in the cytosol. aminomethyltransferase, encoded by SCO5472.
- DHLIPOYLPROTEIN + NAD -> LIPOYLPROTEIN + NADH in the cytosol. dihydrolipoyl dehydrogenase, encoded by SCO0884.
- GLY + LIPOYLPROTEIN -> CO2 + SAP in the cytosol. glycine dehydrogenase, encoded by SCO1378.
- DHLIPOYLPROTEIN + NAD -> LIPOYLPROTEIN + NADH in the cytosol. dihydrolipoyl dehydrogenase, encoded by SCO2180.
- DHLIPOYLPROTEIN + NAD -> LIPOYLPROTEIN + NADH in the cytosol. dihydrolipoyl dehydrogenase, encoded by SCO4919.
- SER + THF <-> GLY + METTHF in the cytosol. glycine hydroxymethyltransferase, encoded by SCO5470.
- SER + THF <-> GLY + METTHF in the cytosol. glycine hydroxymethyltransferase, encoded by SCO4837.
- ATP + GLY + PRAM <-> ADP + GAR + PI in the cytosol. phosphoribosylamine-glycine ligase, encoded by SCO4068.
- FTHF + GAR -> FGAR + THF in the cytosol. phosphoribosylglycinamide formyltransferase, encoded by SCO4813.
- ATP + FGAR + GLN -> ADP + FGAM + GLU + PI in the cytosol. phosphoribosylformylglycinamidine synthase, encoded by SCO4078 and SCO4079 and SCO4077.
- ATP + FGAM -> ADP + AIR + PI in the cytosol. phosphoribosylformylglycinamidine cyclo-ligase, encoded by SCO4087.
- AIR + ATP + CO2 -> ADP + CAIR + PI in the cytosol. phosphoribosylaminoimidazole carboxylase, encoded by SCO3059 and SCO3060.
- ASP + ATP + CAIR <-> ADP + PI + SAICAR in the cytosol. phosphoribosylaminoimidazolesuccinocarboxamide synthase, encoded by SCO4071.
- GLU + OXOMETHYLPENTANOATE -> AKG + ILE in the cytosol. branched-chain-amino-acid transaminase, encoded by SCO5523.
- AKG + COA + 2 FERI <-> CO2 + 2 FERO + SUCCOA in the cytosol. 2-oxoglutarate synthase, encoded by SCO6270 and SCO6269.
- 6 FERO + H2SO3 -> 6 FERI + H2S in the cytosol. ferredoxin-nitrite reductase, encoded by SCO6102.
- AKG + COA + 2 FERI <-> CO2 + 2 FERO + SUCCOA in the cytosol. 2-oxoglutarate synthase, encoded by SCO4594 and SCO4595.
- 6 FERO + NO2 -> 6 FERI + NH3 in the cytosol. ferredoxin-nitrite reductase, encoded by SCO6102.
- 2 FERO + NADP <-> 2 FERI + NADPH in the cytosol. ferredoxin-NADP reductase, encoded by SCO0681.
- RMMALONYLCOA <-> SUCCOA in the cytosol. methylmalonyl-CoA mutase, encoded by SCO6833.
- RMMALONYLCOA <-> SUCCOA in the cytosol. methylmalonyl-CoA mutase, encoded by SCO4800.
- RMMALONYLCOA <-> SUCCOA in the cytosol. methylmalonyl-CoA mutase, encoded by SCO6472.
- RMMALONYLCOA <-> SUCCOA in the cytosol. methylmalonyl-CoA mutase, encoded by SCO4869.
- RMMALONYLCOA <-> SUCCOA in the cytosol. methylmalonyl-CoA mutase, encoded by SCO5415.
- RMMALONYLCOA <-> SUCCOA in the cytosol. methylmalonyl-CoA mutase, encoded by SCO6832.
- SUCCOA + TETRAHYDRODIPICOLINATE -> COA + SAOPIM in the cytosol. 2,3,4,5-tetrahydropyridine-2,6-dicarboxylate N-succinyltransferase, encoded by SCO1916.
- GLU + SAOPIM -> AKG + SDAPIM in the cytosol. succinyldiaminopimelate transaminase, encoded by SCO1577.
- GLU + OA <-> AKG + ASP in the cytosol. aspartate transaminase, encoded by SCO5136.
- GLU + OA <-> AKG + ASP in the cytosol. aspartate transaminase, encoded by SCO6222.
- GLU + PHPYR <-> AKG + PHE in the cytosol. aspartate transaminase, encoded by SCO4645.
- GLU + PHPYR <-> AKG + PHE in the cytosol. aspartate transaminase, encoded by SCO4984.
- GLU + PHPYR <-> AKG + PHE in the cytosol. aspartate transaminase, encoded by SCO5136.
- GLU + PHPYR <-> AKG + PHE in the cytosol. aspartate transaminase, encoded by SCO6222.
- AKG + ICHOR -> CO2 + PYR + SHCHC in the cytosol. 2-succinyl-6-hydroxy-2,4-cyclohexadiene-1-carboxylate synthase, no gene assigned.
- ATP + CO2 + PYR -> ADP + OA + PI in the cytosol. pyruvate carboxylase, encoded by SCO0546.
- 2 PYR -> ACLAC + CO2 in the cytosol. acetolactate synthase, encoded by SCO5512 and SCO5513.
- ACLAC + NADPH -> DHMVA + NADP in the cytosol. ketol-acid reductoisomerase, encoded by SCO5514.
- DHMVA -> OIVAL in the cytosol. dihydroxy-acid dehydratase, encoded by SCO3345.
- METTHF + OIVAL -> AKP + THF in the cytosol. 3-methyl-2-oxobutanoate hydroxymethyltransferase, encoded by SCO2256.
- AKP + NADPH -> NADP + PANT in the cytosol. 2-dehydropantoate 2-reductase, encoded by SCO6562.
- ATP + PANT + bALA -> AMP + PNTO + PPI in the cytosol. pantoate-beta-alanine ligase, encoded by SCO3383.
- ATP + PNTO -> 4PPNTO + ADP in the cytosol. pantothenate kinase, encoded by SCO4738.
- 4PPNTO + CTP + CYS -> 4PPNCYS + CMP + PPI in the cytosol. phosphopantothenate-cysteine ligase, no gene assigned.
- 4PPNCYS -> 4PPNTE + CO2 in the cytosol. phosphopantothenoylcysteine decarboxylase, no gene assigned.
- DUMP + FADH2 + METTHF <-> DTMP + FAD + THF in the cytosol. thymidylate synthase, encoded by SCO5743.
- ATP + DTMP <-> ADP + DTDP in the cytosol. dTMP kinase, no gene assigned.
- ATP + DTDP <-> ADP + DTTP in the cytosol. nucleoside-diphosphate kinase, encoded by SCO2612.
- 4.4 ATP + 0.448 DATP + 1.169 DCTP + 1.169 DGTP + 0.448 DTTP -> 4.4 ADP + DNA + 4.4 PI + 3.236 PPI in the cytosol. DNA synthesis (lumped reaction), encoded by SCO1380 and SCO1827 and SCO2003 and SCO2564 and SCO3541 and SCO3878 and SCO4067 and SCO4495 and SCO6084.
- ATP + GLU + THF <-> ADP + PI + THFG in the cytosol. tetrahydrofolylpolyglutamate synthase, encoded by SCO2614.
- DHMVA -> OIVAL in the cytosol. dihydroxy-acid dehydratase, encoded by SCO1176.
- DHMVA -> OIVAL in the cytosol. dihydroxy-acid dehydratase, encoded by SCO1888.
- ACLAC + NADPH -> DHMVA + NADP in the cytosol. ketol-acid reductoisomerase, encoded by SCO7154.
- 2 PYR -> ACLAC + CO2 in the cytosol. acetolactate synthase, encoded by SCO2769.
- OBUT + PYR -> ABUT + CO2 in the cytosol. acetolactate synthase, encoded by SCO5512 and SCO5513.
- ABUT + NADPH -> DIHYDROXYMETHYLPENTANOATE + NADP in the cytosol. ketol-acid reductoisomerase, encoded by SCO5514.
- DIHYDROXYMETHYLPENTANOATE -> OXOMETHYLPENTANOATE in the cytosol. dihydroxy-acid dehydratase, encoded by SCO3345.
- LIPO + OXOMETHYLPENTANOATE -> 2MBUTLIPO + CO2 in the cytosol. 3-methyl-2-oxobutanoate dehydrogenase, encoded by SCO3831 and SCO3830.
- GLU + OXOMETHYLPENTANOATE -> AKG + ILE in the cytosol. branched-chain-amino-acid transaminase, encoded by SCO1546.